AGORA2 Lactobacillus jensenii JV V16: Fatty acid oxidation
Organism: Lactobacillus jensenii JV V16
14 reactions and 8 genes.
Reactions are grouped by the subsystem they have in other AGORA2 strains.

- Acetyl-CoA + Butanoyl-CoA <-> 3-Oxohexanoyl-CoA + CoA in the cytoplasm. acetyl-CoA C-acyltransferase (butanoyl-CoA) (r) (EC 2.3.1.16), encoded by HMPREF0526_RS06910 or WP_034535767.1 or HMPREF0526_RS06910.
- Acetyl-CoA + Hexanoyl-CoA (n-C6:0CoA) <-> 3-Oxooctanoyl-CoA + CoA in the cytoplasm. acetyl-CoA C-acyltransferase (hexanoyl-CoA) (r) (EC 2.3.1.16), encoded by WP_034535767.1 or HMPREF0526_RS06910.
- Acetyl-CoA + Octanoyl-CoA (n-C8:0CoA) <-> 3-Oxodecanoyl-CoA + CoA in the cytoplasm. acetyl-CoA C-acyltransferase (octanoyl-CoA) (r) (EC 2.3.1.16), encoded by HMPREF0526_RS06910 or WP_034535767.1.
- Acetyl-CoA + Decanoyl-CoA (n-C10:0CoA) <-> 3-Oxododecanoyl-CoA + CoA in the cytoplasm. acetyl-CoA C-acyltransferase (decanoyl-CoA) (r) (EC 2.3.1.16), encoded by WP_034535767.1 or HMPREF0526_RS06910.
- Acetyl-CoA + Dodecanoyl-CoA (n-C12:0CoA) <-> 3-Oxotetradecanoyl-CoA + CoA in the cytoplasm. acetyl-CoA C-acyltransferase (dodecanoyl-CoA) (r) (EC 2.3.1.16), encoded by HMPREF0526_RS06910 or WP_034535767.1.
- Acetyl-CoA + Tetradecanoyl-CoA (n-C14:0CoA) <-> 3-oxopalmitoyl-CoA(4-) + CoA in the cytoplasm. acetyl-CoA C-acyltransferase (tetradecanoyl-CoA) (r) (EC 2.3.1.16), encoded by HMPREF0526_RS06910 or WP_034535767.1.
- H2O + O-Acylcarnitine <-> R total + L-Carnitine + H+ in the cytoplasm. O-Acylcarnitine acylhydrolase, encoded by HMPREF0526_RS06750.
- Acetyl-CoA + ATP + Bicarbonate -> ADP + H+ + Malonyl-CoA + phosphate in the cytoplasm. Acetyl Coenzyme A Carboxylase (EC 6.4.1.2), no gene assigned.
- acyl carrier protein + Malonyl-CoA <-> CoA + Malonyl-[acyl-carrier protein] in the cytoplasm. Malonyl Coenzyme A-Acp Transacylase (EC 2.3.1.85), no gene assigned.
- Malonate + Acetyl-ACP <-> Acetate + Malonyl-[acyl-carrier protein] in the cytoplasm. acetyl-[acyl-carrier-protein]: malonateS-[acyl-carrier-protein]transferase, encoded by WP_006586159.1.
- acyl carrier protein + Acetyl-CoA <-> Acetyl-ACP + CoA in the cytoplasm. Acetyl Coenzyme A Acp Transacylase (EC 2.3.1.38), no gene assigned.
- (S)-3-Hydroxyacyl-CoA + NAD+ <-> 3-Oxoacyl-CoA + H+ + NADH in the cytoplasm. (3S)-3-Hydroxyacyl-CoA:NAD+ oxidoreductase, encoded by HMPREF0526_RS03420.
- 3-Hydroxybutanoyl-CoA + NADP+ <-> Acetoacetyl-CoA + 2 H+ + NADPH in the cytoplasm. (S)-3-Hydroxybutanoyl-CoA:NADP+ oxidoreductase, encoded by HMPREF0526_RS03420 or WP_006586406.1.
- O2 + Palmitoyl-CoA (n-C16:0CoA) + All-trans-Retinol -> Retinyl Palmitate + CoA + H2O in the cytoplasm. Palmitoyl-CoA:retinol O-acyltransferase, encoded by HMPREF0526_RS06500 or WP_006586985.1.

Genes: WP_006586159.1, HMPREF0526_RS06910, WP_034535767.1, HMPREF0526_RS06750, HMPREF0526_RS03420, WP_006586406.1, HMPREF0526_RS06500, WP_006586985.1